One subsystem of output_orthofinder_from_LF82 (PaulineGHG/aucomana), a genome-scale metabolic model of an organism or community that the file does not name: 11 reactions and 13 genes.

- 2-phospho-D-glycerate <-> H2O + phosphoenolpyruvate in the cytosol. enolase, encoded by ECIAI1_2887.
- H+ + phosphoenolpyruvate + ADP -> pyruvate + ATP in the cytosol. Pyruvate kinase II, encoded by (ECIAI1_1927) or (ECIAI1_1728).
- 2-phospho-D-glycerate <-> 3-phospho-D-glycerate in the cytosol. phosphoglycerate mutase gpmB, encoded by ECIAI1_4620.
- 3-phospho-D-glycerate + ATP <-> 3-phospho-D-glyceroyl phosphate + ADP in the cytosol. Phosphoglycerate kinase, encoded by ECIAI1_3046.
- D-glyceraldehyde 3-phosphate + phosphate + NAD+ <-> H+ + 3-phospho-D-glyceroyl phosphate + NADH in the cytosol. glyceraldehyde-3-phosphate dehydrogenase c, encoded by (ECIAI1_1411) or (ECIAI1_1843).
- 2-phospho-D-glycerate <-> 3-phospho-D-glycerate in the cytosol. phosphoglycerate mutase gpmB, encoded by ECIAI1_4620.
- D-glucopyranose + ATP -> D-glucopyranose 6-phosphate + ADP + H+ in the cytosol. glucokinase, encoded by ECIAI1_2454.
- D-glucopyranose 6-phosphate <-> β-D-fructofuranose 6-phosphate in the cytosol. glucose-6-phosphate isomerase, encoded by ECIAI1_4250.
- ATP + β-D-fructofuranose 6-phosphate -> H+ + ADP + β-D-fructose 1,6-bisphosphate in the cytosol. 6-phosphofructokinase isozyme 2, encoded by (ECIAI1_1781) or (ECIAI1_4121).
- β-D-fructose 1,6-bisphosphate <-> glycerone phosphate + D-glyceraldehyde 3-phosphate in the cytosol. Fructose-bisphosphate aldolase, encoded by ECIAI1_3045.
- D-glyceraldehyde 3-phosphate <-> glycerone phosphate in the cytosol. Triosephosphate isomerase, encoded by ECIAI1_4124.

Subsystem: glycolysis III (from glucose)